One subsystem of AGORA2 Enterococcus faecalis ATCC 27275, a genome-scale metabolic model of Enterococcus faecalis ATCC 27275, version 2.01: 6 reactions and 8 genes.

- L-cysteinylglycine + H2O => L-cysteine + Glycine in the cytosol. Alanyl Aminopeptidase (Cys-Gly) (EC 3.4.11.1, 3.4.11.2, 3.4.11.23, 3.4.13.-, 3.4.13.18), encoded by UO9_RS13425 or UO9_RS08020. Rhea 28786; KEGG R00899; MetaNetX MNXR95828.
- ATP + L-cysteine + L-glutamate => ADP + gamma-L-Glutamyl-L-cysteine + H+ + phosphate in the cytosol. Gamma-Glutamylcysteine Synthetase (EC 6.3.2.2), encoded by UO9_RS17070. Rhea 13288; KEGG R00894; MetaNetX MNXR100074.
- ATP + gamma-L-Glutamyl-L-cysteine + Glycine => ADP + Reduced glutathione + H+ + phosphate in the cytosol. Glutathione Synthetase (EC 6.3.2.3), encoded by UO9_RS17070. Rhea 13560; KEGG R00497; MetaNetX MNXR100450.
- CoA + Reduced glutathione + NADP+ <=> CoA-glutathione + NADPH in the cytosol. glutathione:NADP+ oxidoreductase (CoA-acylating), encoded by WP_002371700.1 or UO9_RS16585.
- 2 Reduced glutathione + NADP+ <=> Oxidized glutathione + H+ + NADPH in the cytosol. glutathione disulfide reductase (EC 1.8.1.7), encoded by UO9_RS17835. MetaNetX MNXR2826.
- N1,N8-Bis(glutathionyl)spermidine + Hydroperoxide <=> H2O + ROH + Trypanothione disulfide in the cytosol. trypanothione:hydroperoxide oxidoreductase, encoded by WP_002385154.1 or WP_002356396.1.

Subsystem: Glutathione metabolism